Xylene degradation in Yersinia enterocolitica subsp palearctica Y11
Subsystem of AGORA2 Yersinia enterocolitica subsp palearctica Y11, a genome-scale metabolic model of Yersinia enterocolitica subsp palearctica Y11, version 2.01. It holds 3 reactions and 2 genes.

1. 2-Methylbenzaldehyde: NADP+ Oxidoreductase (2MBALDOR)
   2-Methylbenzaldehyde + H2O + NADP+ <=> 2-Methylbenzoic acid + 2 H+ + NADPH  (cytosol)
   Genes: epd [WP_005157070.1]

2. 2-Hydroxy-6-oxo-7-methylocta-2,4-dienoate acylhydrolase (HMODAH)
   2-Hydroxy-6-oxo-7-methylocta-2,4-dienoate + H2O <=> H+ + Isobutyrate, 2-Methylpropanoate + 2-Oxopent-4-enoate  (cytosol)
   Genes: cbiG [Y11_RS07505]

3. 2-hydroxymuconic semi-aldehyde (m-xylene) (HMSALD)
   Acetate + H+ + 2-Oxopent-4-enoate <=> 2-Hydroxy-6-oxo-hept-2,4-dienoate + H2O  (cytosol)
   Genes: cbiG [Y11_RS07505]